One subsystem of Th2_SpecificModel_matlab (HelikarLab/COMO), a genome-scale metabolic model of Homo sapiens: 67 reactions and 18 genes.

reaction | equation | compartment | EC | gene rule | PMID
HMR 1315 | H2O + Thromboxane A2 <-> 9S,11,15S-Trihydroxy-Thromboxa-5Z,13E-Dien-1-Oic Acid | endoplasmic_reticulum | - | - | -
HMR 1318 | 6-Oxo-Prostaglandin F1Alpha <-> H2O + Prostaglandin I2 | cytoplasm | - | - | -
HMR 1321 | Prostaglandin-A2 + H2O <-> Prostaglandin E2 | cytoplasm | 4.2.1.- | RPP14 or SCARF2 | -
Carbonyl reductase [NADPH] 1 | H+ + NADPH + Prostaglandin E2 -> NADP+ + Prostaglandin F2Alpha | cytoplasm | 1.1.1.197 | CBR1 | -
Prostaglandin-F Synthase | NADP+ + Prostaglandin F2Alpha <-> H+ + NADPH + Prostaglandin H2 | cytoplasm | 1.1.1.188 | - | -
HMR_1312 | Prostaglandin H2 -> Prostaglandin E2 | cytoplasm | 5.3.99.3 | PTGES3 or PTGES2 or PTGES | -
RE2069 | Prostaglandin E2 <-> Prostaglandin-B2 + H2O | cytoplasm | - | - | -
Prostaglandin-A1 Delta-Isomerase | Prostaglandin-C2 <-> Prostaglandin-B2 | cytoplasm | 5.3.3.9 | - | -
RE1077 | Prostaglandin H2 <-> Malonic Dialdehyde + (12S)-12-hydroxyheptadeca-5,8,10-trienoic acid (12S-HHT) + 2 H+ | cytoplasm | 5.3.99.5 | - | -
HMR 1373 | Delta12-Prostaglandin J2 <-> Prostaglandin J2 | cytoplasm | - | - | -
HMR 1332 | Prostaglandin J2 + H2O <-> Prostaglandin D2 | cytoplasm | 1.1.1.184, 1.1.1.189 | - | -
RE3422 | Prostaglandin D2 <-> 15-Deoxy-Pgd2 + H2O | cytoplasm | 1.4.3.6 | - | -
RE2080 | Prostaglandin J2 <-> 15-Deoxy-Prostaglandin J2 + H2O | cytoplasm | - | - | -
RE3423 | Delta12-Prostaglandin J2 <-> 15-Deoxy-Prostaglandin J2 + H2O | cytoplasm | 1.4.3.6 | - | -
Leukotriene A-4 hydrolase | H2O + Leukotriene A4 -> Leukotriene B4 | cytoplasm | 3.3.2.6 | LTA4H | -
Carbonyl Reductase (NADPH) | Leukotriene B4 + NAD+ <-> 12-Oxo-Leukotriene B4 + H+ + NADH | cytoplasm | 1.1.1.184 | CBR3 or CBR1 | -
RE3430 | 12-Oxo-Leukotriene B4 + H+ + NADH <-> 10,11-Dihydro-12-Oxo-Ltb4 + NAD+ | cytoplasm | 1.4.3.6 | CBR1 | -
Carbonyl Reductase (NADPH) | 10,11-Dihydro-12-Oxo-Ltb4 + H+ + NADPH <-> 10,11-Dihydro-Leukotriene B4 + NADP+ | cytoplasm | 1.1.1.184 | CBR3 or CBR1 | -
RE3431 | 10,11-Dihydro-Leukotriene B4 <-> 10,11-Dihydro-12-Epi-Leukotriene B4 | cytoplasm | 2.5.1.10 | - | -
Leukotriene-B4 20-Monooxygenase | 10,11-Dihydro-12-Epi-Leukotriene B4 + H+ + NADPH + Oxygen -> 20-Oh-10,11-Dihydro-Leukotriene B4 + H2O + NADP+ | cytoplasm | 1.14.13.30 | - | -
Leukotriene-B4 20-Monooxygenase | 20-Oh-10,11-Dihydro-Leukotriene B4 + H+ + NADPH + Oxygen -> 10,11-Dihydro-20-Dihydroxy-Leukotriene B4 + H2O + NADP+ | cytoplasm | 1.14.13.30 | - | -
Leukotriene-B4 20-Monooxygenase | 10,11-Dihydro-20-Dihydroxy-Leukotriene B4 + H+ + NADPH + Oxygen -> 10,11-Dihydro-20-Trihydroxy-Leukotriene B4 + H2O + NADP+ | cytoplasm | 1.14.13.30 | - | -
RE3437 | 10,11-Dihydro-20-Trihydroxy-Leukotriene B4 <-> 20-COOH-10,11-Dihydro-Leukotriene B4 + H2O + H+ | cytoplasm | 2.3.1.16 | - | -
Carbonyl Reductase (NADPH) | H+ + W-Carboxy Leukotriene B4 + NADPH <-> 20-COOH-10,11-Dihydro-Leukotriene B4 + NADP+ | cytoplasm | 1.1.1.184 | CBR3 or CBR1 | -
Leukotriene C4 carboxypeptidase | H2O + Leukotriene C4 <-> Glycine + Leukotriene F4 | cytoplasm | 2.3.2.2 | - | -
Leukotriene D4 dipeptidase | H2O + Leukotriene D4 <-> Glycine + Leukotriene E4 | cytoplasm | 3.4.14.6 | - | -
Gamma-glutamyltransferase | L-Glutamate + Leukotriene E4 <-> H2O + Leukotriene F4 | cytoplasm | 2.3.2.2 | - | -
Leukotriene C4 synthase | Reduced Glutathione + Leukotriene A4 -> Leukotriene C4 | endoplasmic_reticulum | 4.4.1.20 | LTC4S or MGST3 or MGST2 | -
Cytochrome p450 leukotriene B4 | W-Hydroxyl Leukotriene B4 + NADPH + 1.5 Oxygen -> 2 H2O + W-Carboxy Leukotriene B4 + NADP+ | endoplasmic_reticulum | - | - | -
Aldehyde Dehydrogenase (NAD+) | 20-Oxo-Leukotriene B4 + H2O + NAD+ <-> 2 H+ + W-Carboxy Leukotriene B4 + NADH | endoplasmic_reticulum | 1.2.1.3 | ALDH3A2 or ALDH3A1 | -
RE3016 | H2O + H+ + W-Carboxy Leukotriene B4 <-> 20-Trihydroxy-Leukotriene-B4 | endoplasmic_reticulum | 1.1.1.2 | - | -
Prostaglandin E synthase | Prostaglandin H2 <-> Prostaglandin E2 | endoplasmic_reticulum | 5.3.99.3 | PTGES2 or PTGES | -
RE1978 | Anandamide + H2O <-> Arachidonate + Ethanolamine | cytoplasm | - | - | -
RE2078 | Prostaglandin E2 <-> Prostaglandin-A2 + H2O | mitochondrion | - | - | -
RE2079 | Prostaglandin D2 <-> Prostaglandin J2 + H2O | endoplasmic_reticulum | - | - | -
RE3421 | Prostaglandin J2 <-> Delta12-Prostaglandin J2 | endoplasmic_reticulum | - | - | -
RE3524 | Prostaglandin D2 <-> Delta12-Prostaglandin J2 + H2O | endoplasmic_reticulum | 3.3.2.6 | - | -
RE2958 | H2O + Prostaglandin I2 <-> 6-Oxo-Prostaglandin F1Alpha | endoplasmic_reticulum | - | - | -
Carbonyl Reductase (NADPH) | Leukotriene B4 + NAD+ <-> 12-Oxo-Leukotriene B4 + H+ + NADH | mitochondrion | 1.1.1.184 | DHRS4 | -
RE3430 | 12-Oxo-Leukotriene B4 + H+ + NADH <-> 10,11-Dihydro-12-Oxo-Ltb4 + NAD+ | mitochondrion | 1.14.13.30 | - | -
Carbonyl Reductase (NADPH) | 10,11-Dihydro-12-Oxo-Ltb4 + H+ + NADPH <-> 10,11-Dihydro-12-Epi-Leukotriene B4 + NADP+ | mitochondrion | 1.1.1.184 | DHRS4 | -
Carbonyl Reductase (NADPH) | Leukotriene B4 + NAD+ <-> 12-Oxo-Leukotriene B4 + H+ + NADH | peroxisome | 1.1.1.184 | DHRS4 | -
RE3430 | 12-Oxo-Leukotriene B4 + H+ + NADH <-> 10,11-Dihydro-12-Oxo-Ltb4 + NAD+ | peroxisome | 1.14.13.30 | - | -
Carbonyl Reductase (NADPH) | 10,11-Dihydro-12-Oxo-Ltb4 + H+ + NADPH <-> 10,11-Dihydro-12-Epi-Leukotriene B4 + NADP+ | peroxisome | 1.1.1.184 | DHRS4 | -
Alcohol Dehydrogenase | W-Hydroxyl Leukotriene B4 + NAD+ <-> 20-Oxo-Leukotriene B4 + H+ + NADH | endoplasmic_reticulum | 1.1.1.1 | - | -
RE3017 | 20-Oxo-Leukotriene B4 + H2O <-> 20-Dihydroxyleukotriene B4 | endoplasmic_reticulum | 1.3.3.6 | - | -
Aldehyde Dehydrogenase (NAD+) | 20-Oxo-Leukotriene B4 + H2O + NAD+ <-> 2 H+ + W-Carboxy Leukotriene B4 + NADH | cytoplasm | 1.2.1.3 | ALDH9A1 or ALDH3A1 | -
Aldehyde Dehydrogenase (NAD+) | 20-Oxo-Leukotriene B4 + H2O + NAD+ <-> 2 H+ + W-Carboxy Leukotriene B4 + NADH | mitochondrion | 1.2.1.3 | ALDH2 or ALDH1B1 or ALDH7A1 | -
Carbonyl Reductase (NADPH) | H+ + W-Carboxy Leukotriene B4 + NADPH <-> 20-COOH-10,11-Dihydro-Leukotriene B4 + NADP+ | mitochondrion | 1.1.1.184 | DHRS4 | -
Carbonyl Reductase (NADPH) | 6-Trans-Leukotriene B4 (5S,12R-Dihydroxy-6E,8E,10E,14Z-Eicosatetraenoic Acid) + NADP+ <-> 5-Oxo-6-Trans-Leukotriene B4 + H+ + NADPH | cytoplasm | 1.1.1.184 | CBR3 or CBR1 | -
Arachidonate 5-Lipoxygenase | Oxygen + Timnodonic Acid C20:5, N-3 -> 5-Hydroperoxy-Epa | cytoplasm | 1.13.11.34 | - | -
RE3486 | 5-Hydroperoxy-Epa <-> Leukotriene A5 + H2O | cytoplasm | 1.14.13.30 | - | -
Leukotriene-A4 Hydrolase | Leukotriene A5 + H2O <-> Leukotriene B5 | cytoplasm | 3.3.2.6 | - | -
RE3493 | 5-Hydroperoxy-Epa + 2 H+ <-> (+-)-5-Hydroxy-6E,8Z,11Z,14Z,17Z-Eicosapentaenoic Acid + H2O | cytoplasm | 1.3.3.6 | - | -
Prostaglandin-Endoperoxide Synthase | Oxygen + Timnodonic Acid C20:5, N-3 -> 15(S)-Hydroperoxy-Epe | cytoplasm | 1.14.99.1 | - | -
RE3490 | 15S-Hydroperoxyeicosatetraenoate <-> 15(S)-(15R)-15-Hydroxyeicosa-5Z,8Z,11Z,13E,17Z-Pentaenoate + H2O | cytoplasm | 3.1.2.2 | - | -
Prostaglandin-E Synthase | Prostaglandin H3 <-> Prostaglandin-E3 | cytoplasm | 5.3.99.3 | - | -
RE3566 | Prostaglandin-A2 <-> Prostaglandin-C2 | cytoplasm | 1.13.11.31 | - | -
RE3570 | 15-Hydroperoxyeicosa-8Z,11Z,13E-Trienoate + 2 H+ <-> 15-Hydroxy-(8Z,11Z,13E)-Eicosatrienoate + H2O | cytoplasm | 1.13.11.31 | - | -
Prostaglandin-E Synthase | Prostaglandin H1 <-> Prostaglandin E1 | cytoplasm | 5.3.99.3 | - | -
RE3568 | Prostaglandin E1 <-> Prostaglandin-A1 + H2O | cytoplasm | 1.13.11.31 | - | -
RE3556 | Prostaglandin-A1 <-> Prostaglandin-C1 | cytoplasm | 5.3.3.9 | - | -
Prostaglandin-A1 Delta-Isomerase | Prostaglandin-C1 <-> Prostaglandin-B1 | cytoplasm | 5.3.3.9 | - | -
Carbonyl Reductase (NADPH) | H+ + W-Carboxy Leukotriene B4 + NADPH <-> 20-COOH-10,11-Dihydro-Leukotriene B4 + NADP+ | peroxisome | 1.1.1.184 | DHRS4 | -
Formation of Thromboxane B2 | H2O + Thromboxane A2 <-> Thromboxane B2 | cytoplasm | - | - | -
NAD Dependent 11-Hydroxythromboxane B2 Dehydrogenase | NAD+ + Thromboxane B2 -> 11-Dehydrothromboxane B2 + H+ + NADH | cytoplasm | - | - | -
HMR 1317 | 11-Dehydrothromboxane B2 + H+ + NADH <-> 9S,11,15S-Trihydroxy-Thromboxa-5Z,13E-Dien-1-Oic Acid + NAD+ | cytoplasm | 5.3.99.5 | - | -

Subsystem: Eicosanoid metabolism